# Cardiolipin Biosynthesis CL(22:5(4Z,7Z,10Z,13Z,16Z)/20:4(5Z,8Z,11Z,14Z)/22:6(4Z,7Z,10Z,13Z,16Z,19Z)/16:1(9Z)) (SMP0336903)

Organism: Mus musculus
Category: Metabolite Pathway / Metabolic

## Description
Cardiolipin (CL) is an important component of the inner mitochondrial membrane where it constitutes about 20% of the total lipid composition. It is essential for the optimal function of numerous enzymes that are involved in mitochondrial energy metabolism (Wikipedia). Cardiolipin biosynthesis occurs mainly in the mitochondria, but there also exists an alternative synthesis route for CDP-diacylglycerol that takes place in the endoplasmic reticulum. This second route may supplement this pathway. All membrane-localized enzymes are coloured dark green in the image. First, dihydroxyacetone phosphate (or glycerone phosphate) from glycolysis is used by the cytosolic enzyme glycerol-3-phosphate dehydrogenase [NAD(+)] to synthesize sn-glycerol 3-phosphate. Second, the mitochondrial outer membrane enzyme glycerol-3-phosphate acyltransferase esterifies an acyl-group to the sn-1 position of sn-glycerol 3-phosphate to form 1-acyl-sn-glycerol 3-phosphate (lysophosphatidic acid or LPA). Third, the enzyme 1-acyl-sn-glycerol-3-phosphate acyltransferase converts LPA into phosphatidic acid (PA or 1,2-diacyl-sn-glycerol 3-phosphate) by esterifying an acyl-group to the sn-2 position of the glycerol backbone. PA is then transferred to the inner mitochondrial membrane to continue cardiolipin synthesis. Fourth, magnesium-dependent phosphatidate cytidylyltransferase catalyzes the conversion of PA into CDP-diacylglycerol. Fifth, CDP-diacylglycerol--glycerol-3-phosphate 3-phosphatidyltransferase synthesizes phosphatidylglycerophosphate (PGP). Sixth, phosphatidylglycerophosphatase and protein-tyrosine phosphatase dephosphorylates PGP to form phosphatidylglycerol (PG). Last, cardiolipin synthase catalyzes the synthesis of cardiolipin by transferring a phosphatidyl group from a second CDP-diacylglycerol to PG. It requires a divalent metal cation cofactor.

## References
PMID 3027100, PMID 3755721, PMID 3015943, PMID 1721057, PMID 16682971, PMID 16141072